Biosynthesis of amino acids - Actinobacillus suis ATCC 33415
KEGG pathway ass01230
Organism: Actinobacillus suis ATCC 33415 (Prokaryotes > Bacteria > other Gammaproteobacteria > Actinobacillus)
Derived from the reference map by orthology, which does not show that the pathway is active here.
Class: Pathway map

This map presents a modular architecture of the biosynthesis pathways of twenty amino acids, which may be viewed as consisting of the core part and its extensions. The core part is the KEGG module for conversion of three-carbon compounds from glyceraldehyde-3P to pyruvate, together with the pathways around serine and glycine. This KEGG module is the most conserved one in the KEGG MODULE database and is found in almost all the completely sequenced genomes. The extensions are the pathways containing the reaction modules RM001, RM033, RM032, and RM002 for biosynthesis of branched-chain amino acids (left) and basic amino acids (bottom), and the pathways for biosynthesis of histidine and aromatic amino acids (top right). It is interesting to note that the so-called essential amino acids that cannot be synthesized in human and other organisms generally appear in these extensions. Furthermore, the bottom extension of basic amino acids appears to be most divergent containing multiple pathways for lysine biosynthesis and multiple gene sets for arginine biosynthesis.

## Valine/isoleucine biosynthesis, pyruvate => valine / 2-oxobutanoate => isoleucine (module M00019, complete in this genome)
1) Pyruvate => (S)-2-Acetolactate. (S)-2-Acetolactate + CO2 <=> 2 Pyruvate (R00226, EC 2.2.1.6). Catalysed by acetolactate synthase I/II/III large subunit: ASU1_03175, ASU1_06750; acetolactate synthase I/III small subunit: ilvH (ASU1_03170); acetolactate synthase II small subunit: ilvM (ASU1_06755).
2) (S)-2-Acetolactate <=> 3-Hydroxy-3-methyl-2-oxobutanoic acid (R05071, EC 1.1.1.86). Catalysed by ketol-acid reductoisomerase: ASU1_07745.
3) 3-Hydroxy-3-methyl-2-oxobutanoic acid => (R)-2,3-Dihydroxy-3-methylbutanoate. (R)-2,3-Dihydroxy-3-methylbutanoate + NADP+ <=> 3-Hydroxy-3-methyl-2-oxobutanoic acid + NADPH + H+ (R04440, EC 1.1.1.86). Catalysed by ketol-acid reductoisomerase: ASU1_07745.
Alternative to steps 2-3: (S)-2-Acetolactate => (R)-2,3-Dihydroxy-3-methylbutanoate. (R)-2,3-Dihydroxy-3-methylbutanoate + NADP+ <=> (S)-2-Acetolactate + NADPH + H+ (R04439, EC 1.1.1.86). Catalysed by ketol-acid reductoisomerase: ASU1_07745.
4) (R)-2,3-Dihydroxy-3-methylbutanoate => 3-Methyl-2-oxobutanoic acid. (R)-2,3-Dihydroxy-3-methylbutanoate <=> 3-Methyl-2-oxobutanoic acid + H2O (R04441, EC 4.2.1.9). Catalysed by dihydroxy-acid dehydratase: ASU1_06765.
5) 3-Methyl-2-oxobutanoic acid <=> L-Valine. L-Valine + 2-Oxoglutarate <=> 3-Methyl-2-oxobutanoic acid + L-Glutamate (R01214, EC 2.6.1.42). Catalysed by branched-chain amino acid aminotransferase: ASU1_06895.
6) New starting compound: 2-Oxobutanoate => (S)-2-Aceto-2-hydroxybutanoate. Pyruvate + 2-Oxobutanoate <=> (S)-2-Aceto-2-hydroxybutanoate + CO2 (R08648, EC 2.2.1.6). Catalysed by acetolactate synthase I/II/III large subunit: ASU1_03175, ASU1_06750; acetolactate synthase I/III small subunit: ilvH; acetolactate synthase II small subunit: ilvM.
7) (S)-2-Aceto-2-hydroxybutanoate <=> (R)-3-Hydroxy-3-methyl-2-oxopentanoate (R05069, EC 1.1.1.86). Catalysed by ketol-acid reductoisomerase: ASU1_07745.
8) (R)-3-Hydroxy-3-methyl-2-oxopentanoate => (R)-2,3-Dihydroxy-3-methylpentanoate. (R)-2,3-Dihydroxy-3-methylpentanoate + NADP+ <=> (R)-3-Hydroxy-3-methyl-2-oxopentanoate + NADPH + H+ (R05068, EC 1.1.1.86). Catalysed by ketol-acid reductoisomerase: ASU1_07745.
9) (R)-2,3-Dihydroxy-3-methylpentanoate => (S)-3-Methyl-2-oxopentanoic acid. (R)-2,3-Dihydroxy-3-methylpentanoate <=> (S)-3-Methyl-2-oxopentanoic acid + H2O (R05070, EC 4.2.1.9). Catalysed by dihydroxy-acid dehydratase: ASU1_06765.
10) (S)-3-Methyl-2-oxopentanoic acid <=> L-Isoleucine. L-Isoleucine + 2-Oxoglutarate <=> (S)-3-Methyl-2-oxopentanoic acid + L-Glutamate (R02199, EC 2.6.1.42). Catalysed by branched-chain amino acid aminotransferase: ASU1_06895.

## Lysine biosynthesis, succinyl-DAP pathway, aspartate => lysine (module M00016, complete in this genome)
1) L-Aspartate => 4-Phospho-L-aspartate. ATP + L-Aspartate <=> ADP + 4-Phospho-L-aspartate (R00480, EC 2.7.2.4). Catalysed by aspartate kinase: ASU1_03260; bifunctional aspartokinase / homoserine dehydrogenase 1: thrA (ASU1_01295).
2) 4-Phospho-L-aspartate => L-Aspartate 4-semialdehyde. L-Aspartate 4-semialdehyde + Orthophosphate + NADP+ <=> 4-Phospho-L-aspartate + NADPH + H+ (R02291, EC 1.2.1.11). Catalysed by aspartate-semialdehyde dehydrogenase: ASU1_00025.
3) L-Aspartate 4-semialdehyde => (2S,4S)-4-Hydroxy-2,3,4,5-tetrahydrodipicolinate. L-Aspartate 4-semialdehyde + Pyruvate <=> (2S,4S)-4-Hydroxy-2,3,4,5-tetrahydrodipicolinate + H2O (R10147, EC 4.3.3.7). Catalysed by 4-hydroxy-tetrahydrodipicolinate synthase: ASU1_02170.
4) (2S,4S)-4-Hydroxy-2,3,4,5-tetrahydrodipicolinate => 2,3,4,5-Tetrahydrodipicolinate. 2,3,4,5-Tetrahydrodipicolinate + NAD+ + H2O <=> (2S,4S)-4-Hydroxy-2,3,4,5-tetrahydrodipicolinate + NADH + H+ (R04198, EC 1.17.1.8). Catalysed by 4-hydroxy-tetrahydrodipicolinate reductase: ASU1_03365. Alternatively: 2,3,4,5-Tetrahydrodipicolinate + NADP+ + H2O <=> (2S,4S)-4-Hydroxy-2,3,4,5-tetrahydrodipicolinate + NADPH + H+ (R04199, EC 1.17.1.8). Catalysed by 4-hydroxy-tetrahydrodipicolinate reductase: ASU1_03365.
5) 2,3,4,5-Tetrahydrodipicolinate => N-Succinyl-2-L-amino-6-oxoheptanedioate. Succinyl-CoA + 2,3,4,5-Tetrahydrodipicolinate + H2O <=> CoA + N-Succinyl-2-L-amino-6-oxoheptanedioate (R04365, EC 2.3.1.117). Catalysed by 2,3,4,5-tetrahydropyridine-2,6-dicarboxylate N-succinyltransferase: dapD (ASU1_07920).
6) N-Succinyl-2-L-amino-6-oxoheptanedioate => N-Succinyl-LL-2,6-diaminoheptanedioate. N-Succinyl-LL-2,6-diaminoheptanedioate + 2-Oxoglutarate <=> N-Succinyl-2-L-amino-6-oxoheptanedioate + L-Glutamate (R04475, EC 2.6.1.17). Catalysed by acetylornithine/N-succinyldiaminopimelate aminotransferase: ASU1_01265.
7) N-Succinyl-LL-2,6-diaminoheptanedioate => LL-2,6-Diaminoheptanedioate. N-Succinyl-LL-2,6-diaminoheptanedioate + H2O <=> Succinate + LL-2,6-Diaminoheptanedioate (R02734, EC 3.5.1.18). Catalysed by succinyl-diaminopimelate desuccinylase: ASU1_07975.
8) LL-2,6-Diaminoheptanedioate <=> meso-2,6-Diaminoheptanedioate (R02735, EC 5.1.1.7). Catalysed by diaminopimelate epimerase: dapF (ASU1_10280).
9) meso-2,6-Diaminoheptanedioate => L-Lysine. meso-2,6-Diaminoheptanedioate <=> L-Lysine + CO2 (R00451, EC 4.1.1.20). Catalysed by diaminopimelate decarboxylase: ASU1_10110.

## Methionine biosynthesis, aspartate => homoserine => methionine (module M00017, complete in this genome)
1) L-Aspartate => 4-Phospho-L-aspartate. Reaction R00480 (ASU1_03260, thrA), as in step 1 of module M00016.
2) 4-Phospho-L-aspartate => L-Aspartate 4-semialdehyde. Reaction R02291 (ASU1_00025), as in step 2 of module M00016.
3) L-Aspartate 4-semialdehyde => L-Homoserine. L-Homoserine + NAD+ <=> L-Aspartate 4-semialdehyde + NADH + H+ (R01773, EC 1.1.1.3). Catalysed by bifunctional aspartokinase / homoserine dehydrogenase 1: thrA. Alternatively: L-Homoserine + NADP+ <=> L-Aspartate 4-semialdehyde + NADPH + H+ (R01775, EC 1.1.1.3). Catalysed by bifunctional aspartokinase / homoserine dehydrogenase 1: thrA.
4) L-Homoserine => O-Succinyl-L-homoserine. Succinyl-CoA + L-Homoserine <=> CoA + O-Succinyl-L-homoserine (R01777, EC 2.3.1.46). Catalysed by homoserine O-acetyltransferase/O-succinyltransferase: metX (ASU1_04820).
5) O-Succinyl-L-homoserine => L-Cystathionine. O-Succinyl-L-homoserine + L-Cysteine <=> L-Cystathionine + Succinate (R03260, EC 2.5.1.48). Catalysed by cystathionine gamma-synthase: ASU1_03370.
6) From the product of step 3: L-Homoserine => O-Phospho-L-homoserine. ATP + L-Homoserine <=> ADP + O-Phospho-L-homoserine (R01771, EC 2.7.1.39). Catalysed by homoserine kinase: ASU1_01290.
7) O-Phospho-L-homoserine => L-Cystathionine. Reaction R13363. No gene is listed for this step.
8) L-Cystathionine => L-Homocysteine. L-Cystathionine + H2O <=> L-Homocysteine + Ammonia + Pyruvate (R01286, EC 4.4.1.13). Catalysed by cysteine-S-conjugate beta-lyase: ASU1_01735.
9) L-Homocysteine => L-Methionine. 5-Methyltetrahydropteroyltri-L-glutamate + L-Homocysteine <=> Tetrahydropteroyltri-L-glutamate + L-Methionine (R04405, EC 2.1.1.14). Catalysed by 5-methyltetrahydropteroyltriglutamate--homocysteine methyltransferase: ASU1_00935.

## Histidine biosynthesis, PRPP => histidine (module M00026, complete in this genome)
1) 5-Phospho-alpha-D-ribose 1-diphosphate => 1-(5-Phospho-D-ribosyl)-ATP. 1-(5-Phospho-D-ribosyl)-ATP + Diphosphate <=> ATP + 5-Phospho-alpha-D-ribose 1-diphosphate (R01071, EC 2.4.2.17). Catalysed by ATP phosphoribosyltransferase: hisG (ASU1_11220).
2) 1-(5-Phospho-D-ribosyl)-ATP => Phosphoribosyl-AMP. 1-(5-Phospho-D-ribosyl)-ATP + H2O <=> Phosphoribosyl-AMP + Diphosphate (R04035, EC 3.6.1.31). Catalysed by phosphoribosyl-AMP cyclohydrolase / phosphoribosyl-ATP pyrophosphohydrolase: ASU1_11270.
3) Phosphoribosyl-AMP => 5-(5-Phospho-D-ribosylaminoformimino)-1-(5-phosphoribosyl)-imidazole-4-carboxamide. Phosphoribosyl-AMP + H2O <=> 5-(5-Phospho-D-ribosylaminoformimino)-1-(5-phosphoribosyl)-imidazole-4-carboxamide (R04037, EC 3.5.4.19). Catalysed by phosphoribosyl-AMP cyclohydrolase / phosphoribosyl-ATP pyrophosphohydrolase: ASU1_11270.
4) 5-(5-Phospho-D-ribosylaminoformimino)-1-(5-phosphoribosyl)-imidazole-4-carboxamide <=> N-(5'-Phospho-D-1'-ribulosylformimino)-5-amino-1-(5''-phospho-D-ribosyl)-4-imidazolecarboxamide (R04640, EC 5.3.1.16). Catalysed by phosphoribosylformimino-5-aminoimidazole carboxamide ribotide isomerase: ASU1_11260.
5) N-(5'-Phospho-D-1'-ribulosylformimino)-5-amino-1-(5''-phospho-D-ribosyl)-4-imidazolecarboxamide => D-erythro-1-(Imidazol-4-yl)glycerol 3-phosphate. N-(5'-Phospho-D-1'-ribulosylformimino)-5-amino-1-(5''-phospho-D-ribosyl)-4-imidazolecarboxamide + L-Glutamine <=> D-erythro-1-(Imidazol-4-yl)glycerol 3-phosphate + 1-(5'-Phosphoribosyl)-5-amino-4-imidazolecarboxamide + L-Glutamate (R04558, EC 4.3.2.10). Catalysed by imidazole glycerol-phosphate synthase subunit HisF: ASU1_11265; imidazole glycerol-phosphate synthase subunit HisH: hisH (ASU1_11250).
6) D-erythro-1-(Imidazol-4-yl)glycerol 3-phosphate => 3-(Imidazol-4-yl)-2-oxopropyl phosphate. D-erythro-1-(Imidazol-4-yl)glycerol 3-phosphate <=> 3-(Imidazol-4-yl)-2-oxopropyl phosphate + H2O (R03457, EC 4.2.1.19). Catalysed by imidazoleglycerol-phosphate dehydratase / histidinol-phosphatase: ASU1_11240.
7) 3-(Imidazol-4-yl)-2-oxopropyl phosphate => L-Histidinol phosphate. L-Histidinol phosphate + 2-Oxoglutarate <=> 3-(Imidazol-4-yl)-2-oxopropyl phosphate + L-Glutamate (R03243, EC 2.6.1.9). Catalysed by histidinol-phosphate aminotransferase: ASU1_03290, ASU1_11230.
8) L-Histidinol phosphate => L-Histidinol. L-Histidinol phosphate + H2O <=> L-Histidinol + Orthophosphate (R03013, EC 3.1.3.15). Catalysed by imidazoleglycerol-phosphate dehydratase / histidinol-phosphatase: ASU1_11240.
9) L-Histidinol => L-Histidinal. L-Histidinol + NAD+ <=> L-Histidinal + NADH + H+ (R03012, EC 1.1.1.23). Catalysed by histidinol dehydrogenase: hisD (ASU1_11225).
10) L-Histidinal => L-Histidine. L-Histidinal + H2O + NAD+ <=> L-Histidine + NADH + H+ (R01163, EC 1.1.1.23). Catalysed by histidinol dehydrogenase: hisD.

## Shikimate pathway, phosphoenolpyruvate + erythrose-4P => chorismate (module M00022, complete in this genome)
1) Phosphoenolpyruvate + D-Erythrose 4-phosphate => 2-Dehydro-3-deoxy-D-arabino-heptonate 7-phosphate. Phosphoenolpyruvate + D-Erythrose 4-phosphate + H2O <=> 2-Dehydro-3-deoxy-D-arabino-heptonate 7-phosphate + Orthophosphate (R01826, EC 2.5.1.54). Catalysed by 3-deoxy-7-phosphoheptulonate synthase: ASU1_03690, ASU1_06125.
2) 2-Dehydro-3-deoxy-D-arabino-heptonate 7-phosphate => 3-Dehydroquinate. 2-Dehydro-3-deoxy-D-arabino-heptonate 7-phosphate <=> 3-Dehydroquinate + Orthophosphate (R03083, EC 4.2.3.4). Catalysed by 3-dehydroquinate synthase: aroB (ASU1_06215).
3) 3-Dehydroquinate => 3-Dehydroshikimate. 3-Dehydroquinate <=> 3-Dehydroshikimate + H2O (R03084, EC 4.2.1.10). Catalysed by 3-dehydroquinate dehydratase II: ASU1_07925.
4) 3-Dehydroshikimate => Shikimate. Shikimate + NADP+ <=> 3-Dehydroshikimate + NADPH + H+ (R02413, EC 1.1.1.25). Catalysed by shikimate dehydrogenase: aroE (ASU1_06240).
5) Shikimate => Shikimate 3-phosphate. ATP + Shikimate <=> ADP + Shikimate 3-phosphate (R02412, EC 2.7.1.71). Catalysed by shikimate kinase: aroK (ASU1_06210).
6) Shikimate 3-phosphate => 5-O-(1-Carboxyvinyl)-3-phosphoshikimate. Phosphoenolpyruvate + Shikimate 3-phosphate <=> Orthophosphate + 5-O-(1-Carboxyvinyl)-3-phosphoshikimate (R03460, EC 2.5.1.19). Catalysed by 3-phosphoshikimate 1-carboxyvinyltransferase: ASU1_03295.
7) 5-O-(1-Carboxyvinyl)-3-phosphoshikimate => Chorismate. 5-O-(1-Carboxyvinyl)-3-phosphoshikimate <=> Chorismate + Orthophosphate (R01714, EC 4.2.3.5). Catalysed by chorismate synthase: ASU1_03070.

## Tryptophan biosynthesis, chorismate => tryptophan (module M00023, complete in this genome)
1) Chorismate => Anthranilate. Chorismate + Ammonia <=> Anthranilate + Pyruvate + H2O (R00985, EC 4.1.3.27). Catalysed by anthranilate synthase component I: ASU1_00900; anthranilate synthase component II: ASU1_00895. Alternatively: Chorismate + L-Glutamine <=> Anthranilate + Pyruvate + L-Glutamate (R00986, EC 4.1.3.27). Catalysed by anthranilate synthase component I: ASU1_00900; anthranilate synthase component II: ASU1_00895.
2) Anthranilate => N-(5-Phospho-D-ribosyl)anthranilate. N-(5-Phospho-D-ribosyl)anthranilate + Diphosphate <=> Anthranilate + 5-Phospho-alpha-D-ribose 1-diphosphate (R01073, EC 2.4.2.18). Catalysed by anthranilate phosphoribosyltransferase: trpD (ASU1_00890).
3) N-(5-Phospho-D-ribosyl)anthranilate <=> 1-(2-Carboxyphenylamino)-1-deoxy-D-ribulose 5-phosphate (R03509, EC 5.3.1.24). Catalysed by indole-3-glycerol phosphate synthase / phosphoribosylanthranilate isomerase: ASU1_05005.
4) 1-(2-Carboxyphenylamino)-1-deoxy-D-ribulose 5-phosphate => Indoleglycerol phosphate. 1-(2-Carboxyphenylamino)-1-deoxy-D-ribulose 5-phosphate <=> Indoleglycerol phosphate + CO2 + H2O (R03508, EC 4.1.1.48). Catalysed by indole-3-glycerol phosphate synthase / phosphoribosylanthranilate isomerase: ASU1_05005.
5) Indoleglycerol phosphate => L-Tryptophan. L-Serine + Indoleglycerol phosphate <=> L-Tryptophan + D-Glyceraldehyde 3-phosphate + H2O (R02722, EC 4.2.1.20). Catalysed by tryptophan synthase alpha chain: trpA (ASU1_02775); tryptophan synthase beta chain: ASU1_02770.

## Glycolysis, core module involving three-carbon compounds (module M00002, complete in this genome)
1) Glycerone phosphate <=> D-Glyceraldehyde 3-phosphate. D-Glyceraldehyde 3-phosphate <=> Glycerone phosphate (R01015, EC 5.3.1.1). Catalysed by triosephosphate isomerase (TIM): tpiA (ASU1_07620).
2) D-Glyceraldehyde 3-phosphate <=> 3-Phospho-D-glyceroyl phosphate. D-Glyceraldehyde 3-phosphate + Orthophosphate + NAD+ <=> 3-Phospho-D-glyceroyl phosphate + NADH + H+ (R01061, EC 1.2.1.12). Catalysed by glyceraldehyde 3-phosphate dehydrogenase (phosphorylating): ASU1_02625.
3) 3-Phospho-D-glyceroyl phosphate <=> 3-Phospho-D-glycerate. ATP + 3-Phospho-D-glycerate <=> ADP + 3-Phospho-D-glyceroyl phosphate (R01512, EC 2.7.2.3). Catalysed by phosphoglycerate kinase: pgk (ASU1_00580).
4) 3-Phospho-D-glycerate <=> 2-Phospho-D-glycerate. 2-Phospho-D-glycerate <=> 3-Phospho-D-glycerate (R01518, EC 5.4.2.11). Catalysed by 2,3-bisphosphoglycerate-dependent phosphoglycerate mutase: gpmA (ASU1_04895).
5) 2-Phospho-D-glycerate <=> Phosphoenolpyruvate. 2-Phospho-D-glycerate <=> Phosphoenolpyruvate + H2O (R00658, EC 4.2.1.11). Catalysed by enolase 1/2/3: eno (ASU1_05980).
6) Phosphoenolpyruvate => Pyruvate. ATP + Pyruvate <=> ADP + Phosphoenolpyruvate (R00200, EC 2.7.1.40). Catalysed by pyruvate kinase: ASU1_06115.

## Ornithine biosynthesis, glutamate => ornithine (module M00028, complete in this genome)
1) L-Glutamate => N-Acetyl-L-glutamate. Acetyl-CoA + L-Glutamate <=> CoA + N-Acetyl-L-glutamate (R00259, EC 2.3.1.1). Catalysed by amino-acid N-acetyltransferase: ASU1_03300.
2) N-Acetyl-L-glutamate => N-Acetyl-L-glutamate 5-phosphate. ATP + N-Acetyl-L-glutamate <=> ADP + N-Acetyl-L-glutamate 5-phosphate (R02649, EC 2.7.2.8). Catalysed by acetylglutamate kinase: ASU1_01260.
3) N-Acetyl-L-glutamate 5-phosphate => N-Acetyl-L-glutamate 5-semialdehyde. N-Acetyl-L-glutamate 5-semialdehyde + Orthophosphate + NADP+ <=> N-Acetyl-L-glutamate 5-phosphate + NADPH + H+ (R03443, EC 1.2.1.38). Catalysed by N-acetyl-gamma-glutamyl-phosphate reductase: ASU1_01255.
4) N-Acetyl-L-glutamate 5-semialdehyde => N-Acetylornithine. N-Acetylornithine + 2-Oxoglutarate <=> N-Acetyl-L-glutamate 5-semialdehyde + L-Glutamate (R02283, EC 2.6.1.11). Catalysed by acetylornithine/N-succinyldiaminopimelate aminotransferase: ASU1_01265.
5) N-Acetylornithine => L-Ornithine. N-Acetylornithine + H2O <=> Acetate + L-Ornithine (R00669, EC 3.5.1.16). Catalysed by acetylornithine deacetylase: ASU1_05800.

## Pentose phosphate pathway, non-oxidative phase, fructose-6P => ribose-5P (module M00007, complete in this genome)
1) D-Fructose 6-phosphate + D-Glyceraldehyde 3-phosphate <=> D-Erythrose 4-phosphate + D-Xylulose 5-phosphate (R01067, EC 2.2.1.1). Catalysed by transketolase: ASU1_01760.
2) D-Erythrose 4-phosphate + D-Fructose 6-phosphate <=> Sedoheptulose 7-phosphate + D-Glyceraldehyde 3-phosphate. Sedoheptulose 7-phosphate + D-Glyceraldehyde 3-phosphate <=> D-Erythrose 4-phosphate + D-Fructose 6-phosphate (R08575, EC 2.2.1.2). Catalysed by transaldolase: ASU1_06940.
3) Sedoheptulose 7-phosphate + D-Glyceraldehyde 3-phosphate <=> D-Ribose 5-phosphate + D-Xylulose 5-phosphate (R01641, EC 2.2.1.1). Catalysed by transketolase: ASU1_01760.
4) D-Xylulose 5-phosphate <=> D-Ribulose 5-phosphate. D-Ribulose 5-phosphate <=> D-Xylulose 5-phosphate (R01529, EC 5.1.3.1). Catalysed by ribulose-phosphate 3-epimerase: ASU1_08335.
5) D-Ribulose 5-phosphate <=> D-Ribose 5-phosphate. D-Ribose 5-phosphate <=> D-Ribulose 5-phosphate (R01056, EC 5.3.1.6). Catalysed by ribose 5-phosphate isomerase A: ASU1_10475.

## Serine biosynthesis, glycerate-3P => serine (module M00020, complete in this genome)
1) 3-Phospho-D-glycerate <=> 3-Phosphonooxypyruvate. 3-Phospho-D-glycerate + NAD+ <=> 3-Phosphonooxypyruvate + NADH + H+ (R01513, EC 1.1.1.95). Catalysed by D-3-phosphoglycerate dehydrogenase / 2-oxoglutarate reductase: ASU1_10480.
2) 3-Phosphonooxypyruvate <=> O-Phospho-L-serine. O-Phospho-L-serine + 2-Oxoglutarate <=> 3-Phosphonooxypyruvate + L-Glutamate (R04173, EC 2.6.1.52). Catalysed by phosphoserine aminotransferase: ASU1_03285.
3) O-Phospho-L-serine => L-Serine. O-Phospho-L-serine + H2O <=> L-Serine + Orthophosphate (R00582, EC 3.1.3.3). Catalysed by phosphoserine phosphatase: ASU1_00695.

## Proline biosynthesis, glutamate => proline (module M00015, complete in this genome)
1) L-Glutamate => L-Glutamyl 5-phosphate. ATP + L-Glutamate <=> ADP + L-Glutamyl 5-phosphate (R00239, EC 2.7.2.11). Catalysed by glutamate 5-kinase: ASU1_05300.
2) L-Glutamyl 5-phosphate => L-Glutamate 5-semialdehyde. L-Glutamate 5-semialdehyde + Orthophosphate + NADP+ <=> L-Glutamyl 5-phosphate + NADPH + H+ (R03313, EC 1.2.1.41). Catalysed by glutamate-5-semialdehyde dehydrogenase: proA (ASU1_07505).
3) L-Glutamate 5-semialdehyde => (S)-1-Pyrroline-5-carboxylate. L-Glutamate 5-semialdehyde <=> (S)-1-Pyrroline-5-carboxylate + H2O (R03314). Non-enzymatic.
4) (S)-1-Pyrroline-5-carboxylate => L-Proline. L-Proline + NADP+ <=> (S)-1-Pyrroline-5-carboxylate + NADPH + H+ (R01251, EC 1.5.1.2). Catalysed by pyrroline-5-carboxylate reductase: ASU1_06370.

## Arginine biosynthesis, ornithine => arginine (module M00844, complete in this genome)
1) Carbamoyl phosphate + L-Ornithine => L-Citrulline. Carbamoyl phosphate + L-Ornithine <=> Orthophosphate + L-Citrulline (R01398, EC 2.1.3.3). Catalysed by ornithine carbamoyltransferase: ASU1_07245.
2) L-Citrulline + L-Aspartate => N-(L-Arginino)succinate. ATP + L-Citrulline + L-Aspartate <=> AMP + Diphosphate + N-(L-Arginino)succinate (R01954, EC 6.3.4.5). Catalysed by argininosuccinate synthase: ASU1_02475.
3) N-(L-Arginino)succinate => L-Arginine + Fumarate. N-(L-Arginino)succinate <=> Fumarate + L-Arginine (R01086, EC 4.3.2.1). Catalysed by argininosuccinate lyase: ASU1_00810.

## Cysteine biosynthesis, serine => cysteine (module M00021, complete in this genome)
1) L-Serine => O-Acetyl-L-serine. L-Serine + Acetyl-CoA <=> O-Acetyl-L-serine + CoA (R00586, EC 2.3.1.30). Catalysed by serine O-acetyltransferase: cysE (ASU1_10570).
2) O-Acetyl-L-serine + Hydrogen sulfide => L-Cysteine. O-Acetyl-L-serine + Hydrogen sulfide <=> L-Cysteine + Acetate (R00897, EC 2.5.1.47). Catalysed by cysteine synthase: ASU1_01285.

## Phenylalanine biosynthesis, chorismate => phenylpyruvate => phenylalanine (module M00024, partly present)
1) Chorismate <=> Prephenate (R01715, EC 5.4.99.5). Catalysed by chorismate mutase / prephenate dehydratase: ASU1_01105; chorismate mutase / prephenate dehydrogenase: tyrA (ASU1_06130).
2) Prephenate => Phenylpyruvate. Prephenate <=> Phenylpyruvate + H2O + CO2 (R01373, EC 4.2.1.51). Catalysed by chorismate mutase / prephenate dehydratase: ASU1_01105.
3) Phenylpyruvate => L-Phenylalanine. L-Phenylalanine + 2-Oxoglutarate <=> Phenylpyruvate + L-Glutamate (R00694, EC 2.6.1.1, 2.6.1.9). Catalysed by aspartate aminotransferase: ASU1_03470; histidinol-phosphate aminotransferase: ASU1_03290, ASU1_11230.

## Tyrosine biosynthesis, chorismate => HPP => tyrosine (module M00025, partly present)
1) Chorismate => Prephenate. Reaction R01715 (ASU1_01105, tyrA), as in step 1 of module M00024.
2) Prephenate => 3-(4-Hydroxyphenyl)pyruvate. Prephenate + NAD+ <=> 3-(4-Hydroxyphenyl)pyruvate + CO2 + NADH + H+ (R01728, EC 1.3.1.12). Catalysed by chorismate mutase / prephenate dehydrogenase: tyrA.
3) 3-(4-Hydroxyphenyl)pyruvate => L-Tyrosine. L-Tyrosine + 2-Oxoglutarate <=> 3-(4-Hydroxyphenyl)pyruvate + L-Glutamate (R00734, EC 2.6.1.1, 2.6.1.9). Catalysed by aspartate aminotransferase: ASU1_03470; histidinol-phosphate aminotransferase: ASU1_03290, ASU1_11230.

## Isoleucine biosynthesis, pyruvate => 2-oxobutanoate (module M00535, partly present)
1) Pyruvate => (R)-2-Methylmalate. Reaction R07399. No gene is listed for this step.
2) (R)-2-Methylmalate => 2-Methylmaleate. (R)-2-Methylmalate <=> 2-Methylmaleate + H2O (R03896, EC 4.2.1.35). Catalysed by 3-isopropylmalate/(R)-2-methylmalate dehydratase large subunit: ASU1_06490; 3-isopropylmalate/(R)-2-methylmalate dehydratase small subunit: leuD (ASU1_06495).
3) 2-Methylmaleate => D-erythro-3-Methylmalate. 2-Methylmaleate + H2O <=> D-erythro-3-Methylmalate (R03898, EC 4.2.1.35). Catalysed by 3-isopropylmalate/(R)-2-methylmalate dehydratase large subunit: ASU1_06490; 3-isopropylmalate/(R)-2-methylmalate dehydratase small subunit: leuD.
4) D-erythro-3-Methylmalate => 2-Oxobutanoate. 2-Oxobutanoate + CO2 + NADH + H+ <=> D-erythro-3-Methylmalate + NAD+ (R00994, EC 1.1.1.85). Catalysed by 3-isopropylmalate dehydrogenase: ASU1_02615.

## Cysteine biosynthesis, methionine => cysteine (module M00609, partly present)
1) L-Methionine => S-Adenosyl-L-methionine. Orthophosphate + Diphosphate + S-Adenosyl-L-methionine <=> ATP + L-Methionine + H2O (R00177, EC 2.5.1.6). Catalysed by S-adenosylmethionine synthetase: ASU1_05775.
2) S-Adenosyl-L-methionine => S-Adenosyl-L-homocysteine. Reaction R10404. No gene is listed for this step.
3) S-Adenosyl-L-homocysteine => S-Ribosyl-L-homocysteine. S-Adenosyl-L-homocysteine + H2O <=> S-Ribosyl-L-homocysteine + Adenine (R00194, EC 3.2.2.9). Catalysed by adenosylhomocysteine nucleosidase: ASU1_09460.
4) S-Ribosyl-L-homocysteine => L-Homocysteine. S-Ribosyl-L-homocysteine <=> (S)-4,5-Dihydroxypentane-2,3-dione + L-Homocysteine (R01291, EC 4.4.1.21). Catalysed by S-ribosylhomocysteine lyase: ASU1_00755.
5) L-Homocysteine => L-Cystathionine. Reaction R10305. No gene is listed for this step.
6) L-Cystathionine => L-Cysteine. Reaction R01001. No gene is listed for this step.

## Formaldehyde assimilation, ribulose monophosphate pathway (module M00345, partly present)
1) D-Ribulose 5-phosphate + Formaldehyde <=> D-arabino-Hex-3-ulose 6-phosphate. Reaction R05338. No gene is listed for this step.
2) D-arabino-Hex-3-ulose 6-phosphate <=> D-Fructose 6-phosphate. Reaction R05339. No gene is listed for this step.
3) D-Fructose 6-phosphate <=> D-Fructose 1,6-bisphosphate. ATP + D-Fructose 6-phosphate <=> ADP + D-Fructose 1,6-bisphosphate (R00756, EC 2.7.1.11). Catalysed by 6-phosphofructokinase 1: ASU1_06035.
4) D-Fructose 1,6-bisphosphate <=> D-Glyceraldehyde 3-phosphate. D-Fructose 1,6-bisphosphate <=> Glycerone phosphate + D-Glyceraldehyde 3-phosphate (R01068, EC 4.1.2.13). Catalysed by fructose-bisphosphate aldolase, class II: ASU1_00585.

## Citrate cycle, first carbon oxidation, oxaloacetate => 2-oxoglutarate (module M00010, partly present)
1) Oxaloacetate + Acetyl-CoA => Citrate. Reaction R00351. No gene is listed for this step.
2) Citrate => Isocitrate. Citrate <=> cis-Aconitate + H2O (R01325, EC 4.2.1.3). Catalysed by aconitate hydratase 2 / 2-methylisocitrate dehydratase: ASU1_03900. Then: Isocitrate <=> cis-Aconitate + H2O (R01900, EC 4.2.1.3). Catalysed by aconitate hydratase 2 / 2-methylisocitrate dehydratase: ASU1_03900. Alternatively: Citrate <=> Isocitrate (R01324, EC 4.2.1.3). Catalysed by aconitate hydratase 2 / 2-methylisocitrate dehydratase: ASU1_03900.
3) Isocitrate => 2-Oxoglutarate. Isocitrate + NADP+ <=> Oxalosuccinate + NADPH + H+ (R01899, EC 1.1.1.42). Catalysed by isocitrate dehydrogenase: ASU1_03395. Then: Oxalosuccinate <=> 2-Oxoglutarate + CO2 (R00268, EC 1.1.1.42). Catalysed by isocitrate dehydrogenase: ASU1_03395. Alternatively: Isocitrate + NADP+ <=> 2-Oxoglutarate + CO2 + NADPH + H+ (R00267, EC 1.1.1.42). Catalysed by isocitrate dehydrogenase: ASU1_03395.

## Further reactions
N-Acetyl-L-citrulline => L-Citrulline. N-Acetyl-L-citrulline + H2O <=> Acetate + L-Citrulline (R09107, EC 3.5.1.16). Catalysed by acetylornithine deacetylase: ASU1_05800.
L-Threonine => 2-Oxobutanoate. L-Threonine <=> 2-Oxobutanoate + Ammonia (R00996, EC 4.3.1.19). Catalysed by threonine dehydratase: ASU1_10465.
O-Phospho-L-homoserine => L-Threonine. O-Phospho-L-homoserine + H2O <=> L-Threonine + Orthophosphate (R01466, EC 4.2.3.1). Catalysed by threonine synthase: ASU1_09000.
L-Arogenate => L-Phenylalanine. L-Arogenate <=> L-Phenylalanine + H2O + CO2 (R00691, EC 4.2.1.51). Catalysed by chorismate mutase / prephenate dehydratase: ASU1_01105.
D-Ribose 5-phosphate => 5-Phospho-alpha-D-ribose 1-diphosphate. ATP + D-Ribose 5-phosphate <=> AMP + 5-Phospho-alpha-D-ribose 1-diphosphate (R01049, EC 2.7.6.1). Catalysed by ribose-phosphate pyrophosphokinase: ASU1_02815.
L-Aspartate 4-semialdehyde => L-2,4-Diaminobutanoate. L-Glutamate + L-Aspartate 4-semialdehyde <=> 2-Oxoglutarate + L-2,4-Diaminobutanoate (R06977, EC 2.6.1.76). Catalysed by diaminobutyrate-2-oxoglutarate transaminase: ASU1_07415.
3-Methyl-2-oxobutanoic acid => alpha-Isopropylmalate. alpha-Isopropylmalate + CoA <=> Acetyl-CoA + 3-Methyl-2-oxobutanoic acid + H2O (R01213, EC 2.3.3.13). Catalysed by 2-isopropylmalate synthase: ASU1_05265.
alpha-Isopropylmalate => (2R,3S)-3-Isopropylmalate. (2R,3S)-3-Isopropylmalate <=> alpha-Isopropylmalate (R10170, EC 4.2.1.33). Catalysed by 3-isopropylmalate/(R)-2-methylmalate dehydratase large subunit: ASU1_06490; 3-isopropylmalate/(R)-2-methylmalate dehydratase small subunit: leuD.
(2R,3S)-3-Isopropylmalate => 4-Methyl-2-oxopentanoate. (2R,3S)-3-Isopropylmalate + NAD+ <=> 4-Methyl-2-oxopentanoate + CO2 + NADH + H+ (R10052, EC 1.1.1.85). Catalysed by 3-isopropylmalate dehydrogenase: ASU1_02615.
L-Aspartate <=> Oxaloacetate. L-Aspartate + 2-Oxoglutarate <=> Oxaloacetate + L-Glutamate (R00355, EC 2.6.1.1). Catalysed by aspartate aminotransferase: ASU1_03470.
L-Aspartate => L-Asparagine. ATP + L-Aspartate + Ammonia <=> AMP + Diphosphate + L-Asparagine (R00483, EC 6.3.1.1). Catalysed by aspartate--ammonia ligase: ASU1_08235.
L-Glutamate => L-Glutamine. ATP + L-Glutamate + Ammonia <=> ADP + Orthophosphate + L-Glutamine (R00253, EC 6.3.1.2). Catalysed by glutamine synthetase: ASU1_07555.
Glycine <=> L-Serine. 5,10-Methylenetetrahydrofolate + Glycine + H2O <=> Tetrahydrofolate + L-Serine (R00945, EC 2.1.2.1). Catalysed by glycine hydroxymethyltransferase: glyA (ASU1_01635).
L-Serine => Pyruvate. L-Serine <=> Pyruvate + Ammonia (R00220, EC 4.3.1.17, 4.3.1.19). Catalysed by L-serine dehydratase: ASU1_04995; threonine dehydratase: ASU1_10465.
2-Oxoglutarate <=> L-Glutamate. L-Alanine + 2-Oxoglutarate <=> Pyruvate + L-Glutamate (R00258, EC 2.6.1.2). Catalysed by alanine-synthesizing transaminase: ASU1_01160.
(S)-1-Pyrroline-5-carboxylate => L-Proline. L-Proline + NAD+ <=> (S)-1-Pyrroline-5-carboxylate + NADH + H+ (R01248, EC 1.5.1.2). Catalysed by pyrroline-5-carboxylate reductase: ASU1_06370.
O-Phospho-L-serine => L-Cysteine. O-Phospho-L-serine + Hydrogen sulfide <=> L-Cysteine + Orthophosphate (R07274, EC 2.5.1.47). Catalysed by cysteine synthase: ASU1_01285.
L-Histidinol => L-Histidine. L-Histidinol + 2 NAD+ + H2O <=> L-Histidine + 2 NADH + 2 H+ (R01158, EC 1.1.1.23). Catalysed by histidinol dehydrogenase: hisD.
L-Leucine <=> 4-Methyl-2-oxopentanoate. L-Leucine + 2-Oxoglutarate <=> 4-Methyl-2-oxopentanoate + L-Glutamate (R01090, EC 2.6.1.42). Catalysed by branched-chain amino acid aminotransferase: ASU1_06895.

## Modules complete in this genome
Valine/isoleucine biosynthesis, pyruvate => valine / 2-oxobutanoate => isoleucine (M00019)
Serine biosynthesis, glycerate-3P => serine (M00020)
Cysteine biosynthesis, serine => cysteine (M00021)
Shikimate pathway, phosphoenolpyruvate + erythrose-4P => chorismate (M00022)
Tryptophan biosynthesis, chorismate => tryptophan (M00023)
Histidine biosynthesis, PRPP => histidine (M00026)
Ornithine biosynthesis, glutamate => ornithine (M00028)
Glycolysis, core module involving three-carbon compounds (M00002)
PRPP biosynthesis, ribose-5P => PRPP (M00005)
Pentose phosphate pathway, non-oxidative phase, fructose-6P => ribose-5P (M00007)
Proline biosynthesis, glutamate => proline (M00015)
Lysine biosynthesis, succinyl-DAP pathway, aspartate => lysine (M00016)
Methionine biosynthesis, aspartate => homoserine => methionine (M00017)
Threonine biosynthesis, aspartate => homoserine => threonine (M00018)
Isoleucine biosynthesis, threonine => 2-oxobutanoate => isoleucine (M00570)
Leucine biosynthesis, 2-oxoisovalerate => 2-oxoisocaproate (M00432)
Arginine biosynthesis, ornithine => arginine (M00844)
